Nucleotide salvage pathway in Streptococcus agalactiae FSL S3 090
Subsystem of AGORA2 Streptococcus agalactiae FSL S3 090, a genome-scale metabolic model of Streptococcus agalactiae FSL S3 090, version 2.01. It holds 4 reactions and 8 genes.

reaction | equation | compartment | EC | gene rule | PMID
Adenine Phosphoribosyltransferase | Adenine + 5-Phospho-alpha-D-ribose 1-diphosphate → AMP + Diphosphate | cytosol | 2.4.2.7, 2.4.2.8 | QOR44_RS06015 [WP_000365343.1] or SAG0038_RS120845 | -
Guanine Phosphoribosyltransferase | Guanine + 5-Phospho-alpha-D-ribose 1-diphosphate → GMP + Diphosphate | cytosol | 2.4.2.22, 2.4.2.7, 2.4.2.8 | hpt [WP_000892188.1] or SAG0038_RS117595 | -
Hypoxanthine Phosphoribosyltransferase (Hypoxanthine) | Hypoxanthine + 5-Phospho-alpha-D-ribose 1-diphosphate → IMP + Diphosphate | cytosol | 2.4.2.8 | SAG0038_RS117595 or hpt [WP_000892188.1] | -
uracil phosphoribosyltransferase | 5-Phospho-alpha-D-ribose 1-diphosphate + uracil → Diphosphate + UMP | cytosol | 2.4.2.9 | (SAG0038_RS119955 or WP_000155910.1 or SAG0038_RS114770 or upp [WP_000514490.1]) and SAG0038_RS119955 | -